One subsystem of 1305849.3 (emmamglass/PATHGENN), a genome-scale metabolic model of Enterococcus faecium Aus0085: 3 reactions and 6 genes.
The model file names no subsystems; reactions are grouped by the subsystem or pathway that their identifiers have in BiGG, VMH, KEGG or MetaCyc, so a group may be only a fragment of its pathway.
The model names genes by KEGG entries, such as efc:EFAU004_00239. These are probably homologs, not this organism's own genes.

1. primary_alcohol:NAD+ oxidoreductase, EC 1.1.1.1, 1.1.1.71
   1-Alcohol + NAD <-> RCHO + NADH + H+  (cytosol)
   Genes: efc:EFAU004_00239 or reh:H16_B1699 or bal:BACI_c34570 or lros:LROSL1_0248 or efc:EFAU004_00331

2. Probable Enoyl-Coa Hydratase/Isomerase, EC 4.2.1.-, 4.2.1.17, 4.2.1.55
   H2O + Crotonyl-CoA <-> (S)-3-Hydroxybutyryl-CoA  (cytosol)
   Genes: dex:HWD60_13890

3. Acetyl-CoA:acetyl-CoA C-acetyltransferase, EC 2.3.1.9
   2 Acetyl-CoA <-> Acetoacetyl-CoA + CoA  (cytosol)

Genes: efc:EFAU004_00239, reh:H16_B1699, bal:BACI_c34570, lros:LROSL1_0248, efc:EFAU004_00331, dex:HWD60_13890

Subsystem: Fatty Acid Degradation